One subsystem of Clostridium difficile R20291 (csbl/Jenior_CdifficileGENRE_2021), a genome-scale metabolic model of Clostridioides difficile R20291: 8 reactions and 8 genes.
The model file names no subsystems; reactions are grouped by the subsystem or pathway that their identifiers have in BiGG, VMH, KEGG or MetaCyc, so a group may be only a fragment of its pathway.

reaction | equation | compartment | EC | gene rule | PMID
sn-Glycero-3-phosphocholine glycerophosphohydrolase | H2O + Glycerophosphocholine → H+ + Glycerol-3-phosphate + Choline | cytosol | 3.1.4.2, 3.1.4.46 | 645463.3.peg.1324 or 645463.3.peg.1667 | -
sn-Glycerol-3-phosphate:NADP+ 2-oxidoreductase | NADP + Glycerol-3-phosphate ⇌ NADPH + H+ + Glycerone-phosphate | cytosol | 1.1.1.94 | 645463.3.peg.2678 or 645463.3.peg.2678 | -
sn-Glycerol-3-phosphate:NAD+ 2-oxidoreductase | NAD + Glycerol-3-phosphate ⇌ NADH + H+ + Glycerone-phosphate | cytosol | 1.1.1.8, 1.1.1.94 | 645463.3.peg.2678 or 645463.3.peg.2678 | -
Acyl-CoA:glycerone-phosphate O-acyltransferase | Glycerone-phosphate + Acyl-CoA ⇌ CoA + Acylglycerone phosphate | cytosol | 2.3.1.42 | 645463.3.peg.1835 | -
sn-Glycero-3-phosphoethanolamine glycerophosphohydrolase | H2O + Glycerophosphoethanolamine ⇌ H+ + Glycerol-3-phosphate + Aminoethanol | cytosol | 3.1.4.2, 3.1.4.46 | 645463.3.peg.1324 or 645463.3.peg.1667 | -
CDPglycerol phosphoglycerohydrolase | H2O + CDPglycerol ⇌ CMP + 2 H+ + Glycerol-3-phosphate | cytosol | 3.6.1.16 | - | -
ethanolamine ammonia-lyase (acetaldehyde-forming) | Aminoethanol → NH3 + Acetaldehyde | cytosol | 4.3.1.7 | 645463.3.peg.1962 or 645463.3.peg.1963 or 645463.3.peg.1252 | -
CTP:ethanolamine-phosphate cytidylyltransferase | CTP + Phosphoethanolamine ⇌ PPi + CDPethanolamine | cytosol | 2.7.7.14 | 645463.3.peg.2572 | -

Genes: 645463.3.peg.1962, 645463.3.peg.1963, 645463.3.peg.1252, 645463.3.peg.2678, 645463.3.peg.1324, 645463.3.peg.1667, 645463.3.peg.2572, 645463.3.peg.1835

Subsystem: Glycerophospholipid metabolism